Degradation of aromatic compounds - Methanosarcina sp. WH1
KEGG pathway mef01220
Organism: Methanosarcina sp. WH1 (Prokaryotes > Archaea > Methanobacteriota > Methanosarcina)
Projected from a reference pathway through KEGG orthologs, so not all of it need apply to this organism.
Class: Pathway map

[Reactions]
- Phenol => 4-Hydroxybenzoate. 4-Hydroxybenzoate <=> Phenol + CO2 (R01238, EC 4.1.1.61). Catalysed by flavin prenyltransferase: MSWH1_0461.
